Pentose phosphate pathway in Staphylococcus simulans ACS-120-V-Sch1
Subsystem of AGORA 1.03 Staphylococcus simulans ACS-120-V-Sch1, a genome-scale metabolic model of Staphylococcus simulans ACS-120-V-Sch1. It holds 25 reactions and 24 genes.

1. Deoxyribokinase (DRBK), EC 2.7.1.15
   ATP + 2-deoxy-D-ribose -> 2-deoxy-D-ribose 5-phosphate(2-) + ADP + H+  (cytosol)
   Genes: g.28050.CDS.129

2. 2-Deoxy-D-ribose-5-phosphate acetaldehyde-lyase (DRPAr)
   2-deoxy-D-ribose 5-phosphate(2-) <-> acetaldehyde + Glyceraldehyde 3-phosphate  (cytosol)
   Genes: g.28050.CDS.2113

3. 2-dehydro-3-deoxy-D-gluconate-6-phosphate (EDA_R)
   2-Dehydro-3-deoxy-D-gluconate 6-phosphate <-> Glyceraldehyde 3-phosphate + pyruvate  (cytosol)
   Genes: 883166.5.peg.386

4. Transaldolase (TALA), EC 2.2.1.2
   Glyceraldehyde 3-phosphate + Sedoheptulose 7-phosphate <-> D-Erythrose 4-phosphate + D-Fructose 6-phosphate  (cytosol)
   Genes: 883166.5.peg.1720

5. Sedoheptulose 1,7-bisphosphate D-glyceraldehyde-3-phosphate-lyase (FBA3), EC 4.1.2, 4.1.2.13
   Sedoheptulose 1,7-bisphosphate <-> Dihydroxyacetone phosphate + D-Erythrose 4-phosphate  (cytosol)
   Genes: g.28050.CDS.2004 or g.28050.CDS.902

6. Transketolase (TKT2), EC 2.2.1.1
   D-Erythrose 4-phosphate + D-xylulose 5-phosphate(2-) <-> D-Fructose 6-phosphate + Glyceraldehyde 3-phosphate  (cytosol)
   Genes: 883166.5.peg.1329

7. Transketolase (TKT1), EC 2.2.1.1
   alpha-D-Ribose 5-phosphate + D-xylulose 5-phosphate(2-) <-> Glyceraldehyde 3-phosphate + Sedoheptulose 7-phosphate  (cytosol)
   Genes: 883166.5.peg.1329

8. ATPSedoheptulose 7-phosphate 1-phosphotransferase (PFK_3), EC 2.7.1, 2.7.1.11
   ATP + Sedoheptulose 7-phosphate -> ADP + H+ + Sedoheptulose 1,7-bisphosphate  (cytosol)
   Genes: g.28050.CDS.1805 or (g.28050.CDS.1700 or g.28050.CDS.1919)

9. 2-Deoxy-D-Ribose 1-Phosphate 1, 5-Phosphomutase Ec:5.4.2.7 (r0570)
   2-Deoxy-D-ribose 1-phosphate <-> 2-deoxy-D-ribose 5-phosphate(2-)  (cytosol)
   Genes: g.28050.CDS.352

10. beta-D-Glucose-6-phosphateNADP+ 1-oxoreductase (G6PBDH), EC 1.1.1.363, 1.1.1.49
   beta-D-glucose 6-phosphate + NADP+ <-> 6-phospho-D-glucono-1,5-lactone + H+ + NADPH  (cytosol)
   Genes: 883166.5.peg.1478

11. Glucose 6-Phosphate Dehydrogenase (G6PDH2r), EC 1.1.1.363, 1.1.1.49
   D-Glucose 6-phosphate + NADP+ <-> 6-phospho-D-glucono-1,5-lactone + H+ + NADPH  (cytosol)
   Genes: 883166.5.peg.1478

12. 6-Phosphogluconolactonase (PGL), EC 3.1.1.31
   6-phospho-D-glucono-1,5-lactone + H2O -> 6-Phospho-D-gluconate + H+  (cytosol)
   Genes: 883166.5.peg.2164

13. Phosphogluconate Dehydrogenase (GND), EC 1.1.1.351, 1.1.1.44
   6-Phospho-D-gluconate + NADP+ -> CO2 + NADPH + D-ribulose 5-phosphate(2-)  (cytosol)
   Genes: 883166.5.peg.1480

14. Ribulose 5-Phosphate 3-Epimerase (RPE), EC 5.1.3.1
   D-ribulose 5-phosphate(2-) <-> D-xylulose 5-phosphate(2-)  (cytosol)
   Genes: g.28050.CDS.1788

15. Ribose-5-Phosphate Isomerase (RPI), EC 5.3.1.6
   alpha-D-Ribose 5-phosphate <-> D-ribulose 5-phosphate(2-)  (cytosol)
   Genes: 883166.5.peg.175

16. phosphogluconate dehydrogenase, NAD-dependent (GND2)
   6-Phospho-D-gluconate + NAD+ -> CO2 + NADH + D-ribulose 5-phosphate(2-)  (cytosol)
   Genes: g.28050.CDS.1132

17. gluconokinase (GNK), EC 2.7.1.12
   ATP + D-gluconate -> 6-Phospho-D-gluconate + ADP + H+  (cytosol)
   Genes: g.28050.CDS.758 or g.28050.CDS.758

18. beta-D-Glucose:NAD+ 1-oxoreductase (GNOX)
   beta D-glucose + NAD+ <-> Gluconolactone + H+ + NADH  (cytosol)
   Genes: 883166.5.peg.77

19. beta-D-Glucose:NADP+ 1-oxoreductase (GNOXy)
   beta D-glucose + NADP+ <-> Gluconolactone + H+ + NADPH  (cytosol)
   Genes: 883166.5.peg.77

20. Phosphopentomutase (PPM), EC 5.4.2, 5.4.2.2, 5.4.2.7
   alpha-D-Ribose 1-phosphate <-> alpha-D-Ribose 5-phosphate  (cytosol)
   Genes: g.28050.CDS.352

21. Phosphoribosylpyrophosphate Synthetase (PRPPS), EC 2.7.6.1
   ATP + alpha-D-Ribose 5-phosphate <-> AMP + H+ + 5-Phospho-alpha-D-ribose 1-diphosphate  (cytosol)
   Genes: g.28050.CDS.2007

22. Ribokinase (RBK), EC 2.7.1.15
   ATP + D-ribose -> ADP + H+ + alpha-D-Ribose 5-phosphate  (cytosol)
   Genes: g.28050.CDS.129

23. D-Ribulokinase (RBK_D)
   ATP + D-ribulose -> ADP + H+ + D-ribulose 5-phosphate(2-)  (cytosol)
   Genes: g.28050.CDS.117 or g.28050.CDS.2397

24. L-ribulokinase (L-ribulose) (RBK_L1), EC 2.7.1.16
   ATP + L-Ribulose -> ADP + H+ + L-Ribulose 5-phosphate  (cytosol)
   Genes: g.28050.CDS.117

25. Xylulokinase (XYLK), EC 2.7.1.17
   ATP + D-xylulose -> ADP + H+ + D-xylulose 5-phosphate(2-)  (cytosol)
   Genes: g.28050.CDS.301 or g.28050.CDS.82

Genes: g.28050.CDS.129, g.28050.CDS.2113, 883166.5.peg.386, g.28050.CDS.2004, g.28050.CDS.902, 883166.5.peg.1478, 883166.5.peg.1480, g.28050.CDS.1132, g.28050.CDS.758, 883166.5.peg.77, g.28050.CDS.1805, g.28050.CDS.1700, g.28050.CDS.1919, 883166.5.peg.2164, g.28050.CDS.352, g.28050.CDS.2007, g.28050.CDS.117, g.28050.CDS.2397, g.28050.CDS.1788, 883166.5.peg.175, 883166.5.peg.1720, 883166.5.peg.1329, g.28050.CDS.301, g.28050.CDS.82